Tetrahydrobiopterin metabolism in Escherichia coli PA10
Subsystem of AGORA2 Escherichia coli PA10, a genome-scale metabolic model of Escherichia coli PA10, version 2.01. It holds 3 reactions and 2 genes.

1. 6, 7-Dihydropteridine Reductase (DHPR), EC 1.5.1.34
   6,7-dihydrobiopterin + H+ + NADH → NAD+ + 5,6,7,8-tetrahydrobiopterin  (cytosol)
   Genes: ECPA10_RS03905
   MetaNetX MNXR97436

2. GTP Cyclohydrolase I (GTPCI), EC 3.5.4.16
   GTP + H2O → 7,8-dihydroneopterin 3-triphosphate(4-) + Formate + H+  (cytosol)
   Genes: 1005494.3.2970_1.peg
   Rhea 17476; KEGG R00424; MetaNetX MNXR100453

3. NADPH:6, 7-Dihydropteridine Oxidoreductase Ec:1.5.1.34 (r0398)
   6,7-dihydrobiopterin + H+ + NADPH → NADP+ + 5,6,7,8-tetrahydrobiopterin  (cytosol)
   Genes: ECPA10_RS03905
   MetaNetX MNXR105334

Genes: ECPA10_RS03905, 1005494.3.2970_1.peg